# Metabolic pathways - Methanosarcina sp. MTP4 (part 5 of 5)
KEGG pathway metm01100
Organism: Methanosarcina sp. MTP4 (Prokaryotes > Archaea > Methanobacteriota > Methanosarcina)
Derived from the reference map by orthology, which does not show that the pathway is active here.

Further reactions
  AMP <=> Adenine. AMP + Diphosphate <=> Adenine + 5-Phospho-alpha-D-ribose 1-diphosphate (R00190, EC 2.4.2.7). Catalysed by adenine phosphoribosyltransferase: MSMTP_2710.
  ATP <=> 3',5'-Cyclic AMP. ATP <=> 3',5'-Cyclic AMP + Diphosphate (R00089, EC 4.6.1.1). Catalysed by adenylate cyclase, class 2: MSMTP_0482.
  dATP <=> dADP. dATP + Pyruvate <=> dADP + Phosphoenolpyruvate (R01138, EC 2.7.1.40). Catalysed by pyruvate kinase: MSMTP_0657.
  dADP <=> dAMP. ATP + dAMP <=> ADP + dADP (R01547, EC 2.7.4.3). Catalysed by adenylate kinase: MSMTP_2457; adenylate kinase: MSMTP_0749.
  dAMP <=> Deoxyadenosine. dAMP + H2O <=> Deoxyadenosine + Orthophosphate (R02088, EC 3.1.3.5). Catalysed by 5'/3'-nucleotidase: MSMTP_3163.
  ATP <=> dATP. ATP + Formate <=> dATP + CO2 + H2O (R11634, EC 1.1.98.6). Catalysed by ribonucleoside-triphosphate reductase (formate): MSMTP_3190.
  Sulfite <=> Hydrogen sulfide. Sulfite + 3 NADH + 3 H+ <=> Hydrogen sulfide + 3 NAD+ + 3 H2O (R10146). Catalysed by anaerobic sulfite reductase subunit C: MSMTP_1287.
  Methanethiol <=> Dimethyl sulfide. S-Adenosyl-L-methionine + Methanethiol <=> S-Adenosyl-L-homocysteine + Dimethyl sulfide (R11546, EC 2.1.1.334). Catalysed by methanethiol S-methyltransferase: MSMTP_1649.
  L-Methionine <=> Methanethiol. L-Methionine + H2O <=> Methanethiol + Ammonia + 2-Oxobutanoate (R00654, EC 4.4.1.11). Catalysed by methionine-gamma-lyase: MSMTP_1779.
  Cob(I)yrinate a,c diamide <=> Adenosyl cobyrinate a,c diamide. Cob(I)yrinate a,c diamide + ATP <=> Adenosyl cobyrinate a,c diamide + Triphosphate (R05220, EC 2.5.1.17). Catalysed by cob(I)alamin adenosyltransferase: MSMTP_1656.
  1-(5'-Phosphoribosyl)-5-amino-4-imidazolecarboxamide <=> 5-Amino-4-imidazolecarboxyamide. 1-(5'-Phosphoribosyl)-5-amino-4-imidazolecarboxamide + Diphosphate <=> 5-Amino-4-imidazolecarboxyamide + 5-Phospho-alpha-D-ribose 1-diphosphate (R04378, EC 2.4.2.7). Catalysed by adenine phosphoribosyltransferase: MSMTP_2710.
  IMP <=> Inosine. ATP + Inosine <=> ADP + IMP (R01131, EC 2.7.1.73). Catalysed by nucleoside kinase: MSMTP_2169.
  Hypoxanthine <=> Adenine. Adenine + H2O <=> Hypoxanthine + Ammonia (R01244, EC 3.5.4.2). Catalysed by adenine deaminase: MSMTP_1668.
  2-Oxobutanoate <=> Propanoyl-CoA. 2 Oxidized ferredoxin + 2-Oxobutanoate + CoA <=> 2 Reduced ferredoxin + Propanoyl-CoA + CO2 + 2 H+ (R01199, EC 1.2.7.1). Catalysed by pyruvate ferredoxin oxidoreductase alpha subunit: MSMTP_3219; pyruvate ferredoxin oxidoreductase beta subunit: MSMTP_3220; pyruvate ferredoxin oxidoreductase delta subunit: MSMTP_3218; pyruvate ferredoxin oxidoreductase gamma subunit: MSMTP_3217.
  (S)-3-Methyl-2-oxopentanoic acid <=> (S)-2-Methylbutanoyl-CoA. (S)-3-Methyl-2-oxopentanoic acid + CoA + 2 Oxidized ferredoxin <=> (S)-2-Methylbutanoyl-CoA + CO2 + 2 Reduced ferredoxin + H+ (R08567, EC 1.2.7.7). Catalysed by 2-oxoisovalerate ferredoxin oxidoreductase alpha subunit: MSMTP_1762; 2-oxoisovalerate ferredoxin oxidoreductase beta subunit: MSMTP_1763; 2-oxoisovalerate ferredoxin oxidoreductase delta subunit: MSMTP_1761.
  D-Fructose <=> D-Fructose 6-phosphate. ATP + D-Fructose <=> ADP + D-Fructose 6-phosphate (R00760, EC 2.7.1.4). Catalysed by fructokinase: MSMTP_1828.
  D-Fructose 1-phosphate <=> Glycerone phosphate. D-Fructose 1-phosphate <=> Glycerone phosphate + D-Glyceraldehyde (R02568, EC 4.1.2.13). Catalysed by fructose-bisphosphate aldolase / 6-deoxy-5-ketofructose 1-phosphate synthase: MSMTP_0658; fructose-bisphosphate aldolase / 2-amino-3,7-dideoxy-D-threo-hept-6-ulosonate synthase: MSMTP_0060, MSMTP_2943.
  D-Fructose 1-phosphate <=> 6-Deoxy-5-ketofructose 1-phosphate. Methylglyoxal + D-Fructose 1-phosphate <=> D-Glyceraldehyde + 6-Deoxy-5-ketofructose 1-phosphate (R10050, EC 2.2.1.11). Catalysed by fructose-bisphosphate aldolase / 6-deoxy-5-ketofructose 1-phosphate synthase: MSMTP_0658.
  beta-D-Glucose <=> beta-D-Glucose 6-phosphate. beta-D-Glucose + ADP <=> beta-D-Glucose 6-phosphate + AMP (R09086, EC 2.7.1.147). Catalysed by ADP-dependent phosphofructokinase/glucokinase: MSMTP_2385, MSMTP_2386.
  CTP <=> CMP. CTP + H2O <=> CMP + Diphosphate (R00515, EC 3.6.1.-). Catalysed by nucleoside triphosphate pyrophosphatase: MSMTP_2683.
  CMP <=> Cytidine. CMP + H2O <=> Cytidine + Orthophosphate (R00511, EC 3.1.3.5). Catalysed by 5'/3'-nucleotidase: MSMTP_3163.
  CMP <=> Cytidine. ATP + Cytidine <=> ADP + CMP (R00513, EC 2.7.1.213). Catalysed by nucleoside kinase: MSMTP_2169.
  CDP <=> CMP. ATP + CMP <=> ADP + CDP (R00512, EC 2.7.4.25). Catalysed by CMP/dCMP kinase: MSMTP_2448.
  dUDP <=> dUMP. ATP + dUMP <=> ADP + dUDP (R02098, EC 2.7.4.9). Catalysed by dTMP kinase: MSMTP_0222.
  dUMP <=> dCMP. dCMP + H2O <=> dUMP + Ammonia (R01663, EC 3.5.4.12). Catalysed by dCMP deaminase: MSMTP_3135.
  dUTP <=> UTP. UTP + Formate <=> dUTP + CO2 + H2O (R11635, EC 1.1.98.6). Catalysed by ribonucleoside-triphosphate reductase (formate): MSMTP_3190.
  CTP <=> dCTP. CTP + Formate <=> dCTP + CO2 + H2O (R11636, EC 1.1.98.6). Catalysed by ribonucleoside-triphosphate reductase (formate): MSMTP_3190.
  L-Lysine <=> (3S)-3,6-Diaminohexanoate (R00461, EC 5.4.3.2). Catalysed by lysine 2,3-aminomutase: MSMTP_0453.
  L-Lysine <=> (2R,3R)-3-Methylornithine (R10010, EC 5.4.99.58). Catalysed by methylornithine synthase: MSMTP_3120.
  (2R,3R)-3-Methylornithine <=> (2R,3R)-3-Methylornithinyl-N6-lysine. L-Lysine + (2R,3R)-3-Methylornithine + ATP <=> (2R,3R)-3-Methylornithinyl-N6-lysine + Products of ATP breakdown (R10011, EC 6.3.2.59). Catalysed by 3-methylornithine--L-lysine ligase: MSMTP_3121.
  (2R,3R)-3-Methylornithinyl-N6-lysine <=> (2R,3R)-3-Methylglutamyl-5-semialdehyde-N6-lysine. (2R,3R)-3-Methylornithinyl-N6-lysine + NAD+ + H2O <=> (2R,3R)-3-Methylglutamyl-5-semialdehyde-N6-lysine + Ammonia + NADH + H+ (R10012, EC 1.4.1.-). Catalysed by 3-methylornithyl-N6-L-lysine dehydrogenase: MSMTP_3122.
  L-Serine <=> D-Serine (R00589, EC 5.1.1.10). Catalysed by amino-acid racemase: MSMTP_1214.
  L-Serine <=> 5,10-Methylenetetrahydromethanopterin. L-Serine + 5,6,7,8-Tetrahydromethanopterin <=> 5,10-Methylenetetrahydromethanopterin + Glycine + H2O (R09099, EC 2.1.2.1). Catalysed by glycine hydroxymethyltransferase: MSMTP_2360.
  Uroporphyrinogen I <=> Coproporphyrinogen I. Uroporphyrinogen I <=> Coproporphyrinogen I + 4 CO2 (R04972, EC 4.1.1.37). Catalysed by uroporphyrinogen decarboxylase: MSMTP_1908, MSMTP_1910, MSMTP_3050.
  Hydroxyproline <=> L-1-Pyrroline-3-hydroxy-5-carboxylate. Hydroxyproline + NAD+ <=> L-1-Pyrroline-3-hydroxy-5-carboxylate + NADH + H+ (R03291, EC 1.5.1.2). Catalysed by pyrroline-5-carboxylate reductase: MSMTP_0535.
  Hydroxyproline <=> L-1-Pyrroline-3-hydroxy-5-carboxylate. Hydroxyproline + NADP+ <=> L-1-Pyrroline-3-hydroxy-5-carboxylate + NADPH + H+ (R03293, EC 1.5.1.2). Catalysed by pyrroline-5-carboxylate reductase: MSMTP_0535.
  alpha-D-Ribose 1-phosphate <=> D-Ribose 5-phosphate (R01057, EC 5.4.2.2). Catalysed by phosphomannomutase / phosphoglucomutase: MSMTP_3044.
  UMP <=> UTP. UTP + H2O <=> UMP + Diphosphate (R00662, EC 3.6.1.-). Catalysed by nucleoside triphosphate pyrophosphatase: MSMTP_2683.
  UMP <=> Uridine. UMP + H2O <=> Uridine + Orthophosphate (R00963, EC 3.1.3.5). Catalysed by 5'/3'-nucleotidase: MSMTP_3163.
  UMP <=> Uracil. UMP + Diphosphate <=> Uracil + 5-Phospho-alpha-D-ribose 1-diphosphate (R00966, EC 2.4.2.9). Catalysed by uracil phosphoribosyltransferase: MSMTP_2642.
  Riboflavin <=> FMN. CTP + Riboflavin <=> CDP + FMN (R08574, EC 2.7.1.161). Catalysed by riboflavin kinase, archaea type: MSMTP_2894.
  Thiamin diphosphate <=> Thiamin monophosphate. Thiamin diphosphate + H2O <=> Thiamin monophosphate + Orthophosphate (R00615, EC 3.6.1.15, 3.6.1.-). Catalysed by nucleoside-triphosphatase: MSMTP_1291; ribosome biogenesis GTPase / thiamine phosphate phosphatase: MSMTP_1299.
  Thiamin diphosphate <=> Thiamin triphosphate. Thiamin diphosphate + ADP <=> Thiamin triphosphate + AMP (R11319, EC 2.7.4.3). Catalysed by adenylate kinase: MSMTP_2457.
  Inositol 1-phosphate <=> myo-Inositol. Inositol 1-phosphate + H2O <=> myo-Inositol + Orthophosphate (R01185, EC 3.1.3.25). Catalysed by myo-inositol-1(or 4)-monophosphatase: MSMTP_1361.
  Menaquinone <=> Menaquinol. Menaquinone + H+ + NADH <=> Menaquinol + NAD+ (R02964, EC 1.6.5.2). Catalysed by NAD(P)H dehydrogenase (quinone): MSMTP_2987; NAD(P)H dehydrogenase (quinone): MSMTP_0849.
  L-Aspartate 4-semialdehyde <=> L-Homocysteine. Hydrogen sulfide + L-Aspartate 4-semialdehyde + 2 Reduced ferredoxin + 2 H+ <=> L-Homocysteine + H2O + 2 Oxidized ferredoxin (R12505, EC 2.8.1.16). Catalysed by L-aspartate semialdehyde sulfurtransferase: MSMTP_1092; L-aspartate semialdehyde sulfurtransferase ferredoxin: MSMTP_1093.
  2,5-Dioxopentanoate <=> 2-Oxoglutarate. 2,5-Dioxopentanoate + NAD+ + H2O <=> 2-Oxoglutarate + NADH + H+ (R11768, EC 1.2.1.-). Catalysed by alpha-ketoglutaric semialdehyde dehydrogenase: MSMTP_1452.
  Adenosyl cobyrinate hexaamide <=> Adenosyl cobinamide. Adenosyl cobyrinate hexaamide + (R)-1-Aminopropan-2-ol <=> Adenosyl cobinamide + H2O (R05226, EC 3.5.1.90). Catalysed by adenosylcobinamide hydrolase: MSMTP_1142.
  Phenylacetyl-CoA <=> Phenylacetic acid. Phenylacetyl-CoA + H2O <=> Phenylacetic acid + CoA (R09840, EC 3.1.2.-). Catalysed by acyl-CoA thioesterase: MSMTP_2695.
  3-Hydroxyanthranilate <=> Cinnavalininate. 2 3-Hydroxyanthranilate + 4 Oxygen <=> Cinnavalininate + 2 Superoxide + 2 Hydrogen peroxide + 2 H+ (R02670, EC 1.11.1.21). Catalysed by catalase-peroxidase: MSMTP_1634.
  Nicotinate D-ribonucleotide <=> Nicotinate. Nicotinate D-ribonucleotide + Diphosphate + ADP + Orthophosphate <=> Nicotinate + 5-Phospho-alpha-D-ribose 1-diphosphate + ATP + H2O + H+ (R01724, EC 6.3.4.21). Catalysed by nicotinate phosphoribosyltransferase: MSMTP_1780.
  Nicotinate D-ribonucleotide <=> Deamino-NAD+. Deamino-NAD+ + H2O <=> AMP + Nicotinate D-ribonucleotide (R03004, EC 3.6.1.22). Catalysed by NAD+ diphosphatase: MSMTP_2019, MSMTP_2951.
  Nicotinate D-ribonucleotide <=> Nicotinate D-ribonucleoside. Nicotinate D-ribonucleotide + H2O <=> Nicotinate D-ribonucleoside + Orthophosphate (R03346, EC 3.1.3.5). Catalysed by 5'/3'-nucleotidase: MSMTP_3163.
  NAD+ <=> NADP+. ATP + NAD+ <=> ADP + NADP+ (R00104, EC 2.7.1.23). Catalysed by NAD+ kinase: MSMTP_1362.
  dGDP <=> dGTP. dGTP + Pyruvate <=> dGDP + Phosphoenolpyruvate (R01858, EC 2.7.1.40). Catalysed by pyruvate kinase: MSMTP_0657.
  dCDP <=> dCMP. ATP + dCMP <=> ADP + dCDP (R01665, EC 2.7.4.25). Catalysed by CMP/dCMP kinase: MSMTP_2448.
  4-Methyl-2-oxopentanoate <=> 3-Methylbutanoyl-CoA. 4-Methyl-2-oxopentanoate + CoA + 2 Oxidized ferredoxin <=> 3-Methylbutanoyl-CoA + CO2 + 2 Reduced ferredoxin + H+ (R08566, EC 1.2.7.7). Catalysed by 2-oxoisovalerate ferredoxin oxidoreductase alpha subunit: MSMTP_1762; 2-oxoisovalerate ferredoxin oxidoreductase beta subunit: MSMTP_1763; 2-oxoisovalerate ferredoxin oxidoreductase delta subunit: MSMTP_1761.
  L-Alanine <=> Pyruvate. L-Alanine + NAD+ + H2O <=> Pyruvate + Ammonia + NADH + H+ (R00396, EC 1.4.1.1). Catalysed by alanine dehydrogenase: MSMTP_1222.
  Formylmethanofuran <=> Formate. Formylmethanofuran + H2O <=> Formate + Methanofuran (R08060, EC 1.2.7.12). Catalysed by formylmethanofuran dehydrogenase subunit A: MSMTP_2610, MSMTP_2998; formylmethanofuran dehydrogenase subunit B: MSMTP_1472, MSMTP_2609, MSMTP_2995; formylmethanofuran dehydrogenase subunit C: MSMTP_2611, MSMTP_2997; formylmethanofuran dehydrogenase subunit D: MSMTP_1473, MSMTP_2608, MSMTP_2996; 4Fe-4S ferredoxin: MSMTP_1468, MSMTP_2999; 4Fe-4S ferredoxin: MSMTP_1471, MSMTP_2751; formylmethanofuran dehydrogenase subunit E: MSMTP_2962, MSMTP_3000.
  Formate <=> CO2. Formate + Coenzyme F420 <=> CO2 + Reduced coenzyme F420 (R10797, EC 1.17.98.3). Catalysed by formate dehydrogenase (coenzyme F420) alpha subunit: MSMTP_1177.
  Links Coenzyme M + 5-Methyl-H4SPT and 2-(Methylthio)ethanesulfonate + Tetrahydrosarcinapterin. 5-Methyl-H4SPT + Coenzyme M + 2 Sodium cation(side 1) <=> Tetrahydrosarcinapterin + 2-(Methylthio)ethanesulfonate + 2 Sodium cation(side 2) (R12291, EC 7.2.1.4). Catalysed by tetrahydromethanopterin S-methyltransferase subunit A: MSMTP_1079, MSMTP_2101, MSMTP_3021; tetrahydromethanopterin S-methyltransferase subunit B: MSMTP_3020; tetrahydromethanopterin S-methyltransferase subunit C: MSMTP_3019; tetrahydromethanopterin S-methyltransferase subunit D: MSMTP_3018; tetrahydromethanopterin S-methyltransferase subunit E: MSMTP_3017; tetrahydromethanopterin S-methyltransferase subunit F: MSMTP_3022; tetrahydromethanopterin S-methyltransferase subunit G: MSMTP_3023; tetrahydromethanopterin S-methyltransferase subunit H: MSMTP_1078, MSMTP_3024.
  L-Citrulline <=> L-Arginine. L-Arginine + H2O <=> L-Citrulline + Ammonia (R00552, EC 3.5.3.6). Catalysed by arginine deiminase: MSMTP_2650.
  L-Arginine <=> D-Arginine (R00567, EC 5.1.1.10). Catalysed by amino-acid racemase: MSMTP_1214.
  Indole <=> L-Tryptophan. L-Serine + Indole <=> L-Tryptophan + H2O (R00674, EC 4.2.1.20). Catalysed by tryptophan synthase alpha chain: MSMTP_1536; tryptophan synthase beta chain: MSMTP_1537; tryptophan synthase beta chain: MSMTP_2343.
  dTTP <=> dTMP. dTTP + H2O <=> dTMP + Diphosphate (R11323, EC 3.6.1.-). Catalysed by nucleoside triphosphate pyrophosphatase: MSMTP_2683.
  Thymidine <=> dTMP. dTMP + H2O <=> Thymidine + Orthophosphate (R01569, EC 3.1.3.5). Catalysed by 5'/3'-nucleotidase: MSMTP_3163.
  Biotin <=> Biotinyl-5'-AMP. ATP + Biotin <=> Diphosphate + Biotinyl-5'-AMP (R01074, EC 6.3.4.15). Catalysed by BirA family transcriptional regulator, biotin operon repressor / biotin---[acetyl-CoA-carboxylase] ligase: MSMTP_2746.
  Biotinyl-5'-AMP <=> Holo-[carboxylase]. Biotinyl-5'-AMP + Apo-[carboxylase] <=> AMP + Holo-[carboxylase] (R05145, EC 6.3.4.15). Catalysed by BirA family transcriptional regulator, biotin operon repressor / biotin---[acetyl-CoA-carboxylase] ligase: MSMTP_2746.
  HCO3- <=> CO2. HCO3- + H+ <=> CO2 + H2O (R10092, EC 4.2.1.1). Catalysed by carbonic anhydrase: MSMTP_1781.
  Starch <=> Dextrin. Starch <=> Dextrin + Maltose (R02112, EC 3.2.1.1). Catalysed by alpha-amylase: MSMTP_0490; alpha-amylase: MSMTP_0489.
  Maltodextrin <=> Maltose. Maltodextrin + H2O <=> Maltose (R11262, EC 3.2.1.1). Catalysed by alpha-amylase: MSMTP_0490; alpha-amylase: MSMTP_0489.
  S-Adenosyl-L-homocysteine <=> S-Inosyl-L-homocysteine. S-Adenosyl-L-homocysteine + H2O <=> S-Inosyl-L-homocysteine + Ammonia (R00193, EC 3.5.4.28). Catalysed by 5-methylthioadenosine/S-adenosylhomocysteine deaminase: MSMTP_0823.
  S-Inosyl-L-homocysteine <=> L-Homocysteine. S-Inosyl-L-homocysteine + H2O <=> Inosine + L-Homocysteine (R12588, EC 3.13.1.9). Catalysed by S-inosyl-L-homocysteine hydrolase: MSMTP_0824.
  Galactosylceramide <=> Sulfatide. Sulfatide + H2O <=> Galactosylceramide + Sulfate (R04856, EC 3.1.6.1). Catalysed by arylsulfatase: MSMTP_1332.
  Reduced FMN <=> Prenylated FMNH2. Dimethylallyl phosphate + Reduced FMN <=> Prenylated FMNH2 + Orthophosphate (R11225, EC 2.5.1.129). Catalysed by flavin prenyltransferase: MSMTP_2715.
  5,6,7,8-Tetrahydromethanopterin + Formaldehyde <=> 5,10-Methylenetetrahydromethanopterin. 5,6,7,8-Tetrahydromethanopterin + Formaldehyde <=> 5,10-Methylenetetrahydromethanopterin + H2O (R08058, EC 4.2.1.147). Catalysed by bifunctional enzyme Fae/Hps: MSMTP_0040.
  Molybdoenzyme molybdenum cofactor <=> Guanylyl molybdenum cofactor. Molybdoenzyme molybdenum cofactor + GTP <=> Guanylyl molybdenum cofactor + Diphosphate (R11581, EC 2.7.7.77). Catalysed by molybdenum cofactor guanylyltransferase: MSMTP_1371.
  5-Oxoproline <=> L-Glutamate. ATP + 5-Oxoproline + 2 H2O <=> ADP + Orthophosphate + L-Glutamate (R00251, EC 3.5.2.9). Catalysed by 5-oxoprolinase (ATP-hydrolysing): MSMTP_1666.
  Propanoate <=> Propanoyl-CoA. ATP + Propanoate + CoA <=> ADP + Orthophosphate + Propanoyl-CoA (R00920, EC 6.2.1.13). Catalysed by acetate---CoA ligase (ADP-forming) subunit alpha: MSMTP_1232, MSMTP_2317; acetate---CoA ligase (ADP-forming) subunit beta: MSMTP_2410.
  Propanoate <=> Propanoyl-CoA. ATP + Propanoate + CoA <=> AMP + Diphosphate + Propanoyl-CoA (R00925, EC 6.2.1.1). Catalysed by acetyl-CoA synthetase: MSMTP_1759.
  Propanoate <=> Propanoyl phosphate. ATP + Propanoate <=> ADP + Propanoyl phosphate (R01353, EC 2.7.2.1). Catalysed by acetate kinase: MSMTP_2411.
  myo-Inositol 4-phosphate <=> myo-Inositol. myo-Inositol 4-phosphate + H2O <=> myo-Inositol + Orthophosphate (R01186, EC 3.1.3.25). Catalysed by myo-inositol-1(or 4)-monophosphatase: MSMTP_1361.
  D-Glucose 6-phosphate <=> D-Fructose 6-phosphate (R00771, EC 5.3.1.9). Catalysed by glucose-6-phosphate isomerase, archaeal: MSMTP_0145, MSMTP_2621.
  D-Glucose 6-phosphate <=> 1D-myo-Inositol 3-phosphate (R07324, EC 5.5.1.4). Catalysed by myo-inositol-1-phosphate synthase: MSMTP_1605, MSMTP_3187.
  Cys-Gly <=> Glycine + L-Cysteine. Cys-Gly + H2O <=> L-Cysteine + Glycine (R00899, EC 3.4.11.2, 3.4.13.-). Catalysed by aminopeptidase N: MSMTP_1046; dipeptidase D: MSMTP_1324.
  R-S-Cysteinylglycine <=> S-Substituted L-cysteine. R-S-Cysteinylglycine + H2O <=> S-Substituted L-cysteine + Glycine (R04951, EC 3.4.11.2, 3.4.13.-). Catalysed by aminopeptidase N: MSMTP_1046; dipeptidase D: MSMTP_1324.
  Glutathione disulfide <=> Glutathione. 2 Glutathione + NADP+ <=> Glutathione disulfide + NADPH + H+ (R00115, EC 1.8.1.7). Catalysed by glutathione reductase (NADPH): MSMTP_0467.
  L-Fuculose 1-phosphate <=> Glycerone phosphate. L-Fuculose 1-phosphate <=> Glycerone phosphate + (S)-Lactaldehyde (R02262, EC 4.1.2.17). Catalysed by L-fuculose-phosphate aldolase: MSMTP_3030.
  (R)-Malate <=> Pyruvate. (R)-Malate + NAD+ <=> Pyruvate + CO2 + NADH + H+ (R00215, EC 1.1.1.83). Catalysed by tartrate dehydrogenase/decarboxylase / D-malate dehydrogenase: MSMTP_3085.
  L-Asparagine <=> L-Aspartate. ATP + L-Aspartate + L-Glutamine + H2O <=> AMP + Diphosphate + L-Asparagine + L-Glutamate (R00578, EC 6.3.5.4). Catalysed by asparagine synthase (glutamine-hydrolysing): MSMTP_1386.
  ITP <=> IMP. ITP + H2O <=> IMP + Diphosphate (R00720, EC 3.6.1.66). Catalysed by XTP/dITP diphosphohydrolase: MSMTP_0920.
  ITP <=> IDP. ATP + IDP <=> ADP + ITP (R00722, EC 2.7.4.6). Catalysed by nucleoside-diphosphate kinase: MSMTP_0995.
  O-Acetyl-L-homoserine <=> L-Homocysteine. O-Acetyl-L-homoserine + Hydrogen sulfide <=> L-Homocysteine + Acetate (R01287, EC 2.5.1.49). Catalysed by O-acetylhomoserine (thiol)-lyase: MSMTP_1240.
  Cob(I)alamin <=> Cobamide coenzyme. ATP + Cob(I)alamin <=> Triphosphate + Cobamide coenzyme (R01492, EC 2.5.1.17). Catalysed by cob(I)alamin adenosyltransferase: MSMTP_1656.
  Deoxycytidine <=> dCMP. dCMP + H2O <=> Deoxycytidine + Orthophosphate (R01664, EC 3.1.3.5). Catalysed by 5'/3'-nucleotidase: MSMTP_3163.
  (R)-S-Lactoylglutathione <=> (R)-Lactate. (R)-S-Lactoylglutathione + H2O <=> Glutathione + (R)-Lactate (R01736, EC 3.1.2.6). Catalysed by hydroxyacylglutathione hydrolase: MSMTP_0035, MSMTP_1065.
  O-Acetyl-L-homoserine <=> L-Homoserine. Acetyl-CoA + L-Homoserine <=> CoA + O-Acetyl-L-homoserine (R01776, EC 2.3.1.31). Catalysed by homoserine O-acetyltransferase/O-succinyltransferase: MSMTP_1241.
  O-Acetyl-L-homoserine <=> L-Homocysteine. O-Acetyl-L-homoserine + Thiosulfate + Thioredoxin + H+ <=> L-Homocysteine + Sulfite + Thioredoxin disulfide + Acetate (R02026). Catalysed by O-acetylhomoserine (thiol)-lyase: MSMTP_1240.
  Nicotinamide-beta-riboside <=> Nicotinamide D-ribonucleotide. Nicotinamide D-ribonucleotide + H2O <=> Nicotinamide-beta-riboside + Orthophosphate (R02323, EC 3.1.3.5). Catalysed by 5'/3'-nucleotidase: MSMTP_3163.
  Nicotinamide D-ribonucleotide <=> NAD+. NAD+ + H2O <=> AMP + Nicotinamide D-ribonucleotide (R00103, EC 3.6.1.22). Catalysed by NAD+ diphosphatase: MSMTP_2019, MSMTP_2951.
  Nicotinamide D-ribonucleotide <=> NAD+. ATP + Nicotinamide D-ribonucleotide <=> Diphosphate + NAD+ (R00137, EC 2.7.7.1). Catalysed by nicotinamide-nucleotide adenylyltransferase: MSMTP_0748.
  Deoxyuridine <=> dUMP. dUMP + H2O <=> Deoxyuridine + Orthophosphate (R02102, EC 3.1.3.5). Catalysed by 5'/3'-nucleotidase: MSMTP_3163.
  beta-D-Fructose 6-phosphate <=> alpha-D-Glucose 6-phosphate. alpha-D-Glucose 6-phosphate <=> beta-D-Fructose 6-phosphate (R02740, EC 5.3.1.9). Catalysed by glucose-6-phosphate isomerase, archaeal: MSMTP_0145, MSMTP_2621.
  3-Oxoacyl-[acyl-carrier protein] <=> (3R)-3-Hydroxyacyl-[acyl-carrier protein]. (3R)-3-Hydroxyacyl-[acyl-carrier protein] + NADP+ <=> 3-Oxoacyl-[acyl-carrier protein] + NADPH + H+ (R02767, EC 1.1.1.100). Catalysed by 3-oxoacyl-[acyl-carrier protein] reductase: MSMTP_0763, MSMTP_1736, MSMTP_1737.
  XTP <=> Xanthosine 5'-phosphate. XTP + H2O <=> Xanthosine 5'-phosphate + Diphosphate (R02720, EC 3.6.1.66). Catalysed by XTP/dITP diphosphohydrolase: MSMTP_0920.
  Reduced coenzyme F420 <=> Coenzyme F420. Coenzyme F420 + Hydrogen <=> Reduced coenzyme F420 (R03025, EC 1.12.98.1). Catalysed by coenzyme F420 hydrogenase subunit beta: MSMTP_0120, MSMTP_0393, MSMTP_0724.
  3'-AMP <=> Adenosine. 3'-AMP + H2O <=> Adenosine + Orthophosphate (R01562, EC 3.1.3.6). Catalysed by 5'/3'-nucleotidase: MSMTP_3163.
  3'-UMP <=> Uridine. 3'-UMP + H2O <=> Uridine + Orthophosphate (R01877, EC 3.1.3.6). Catalysed by 5'/3'-nucleotidase: MSMTP_3163.
  Carbamate <=> Carbamoyl phosphate. ATP + Carbamate <=> ADP + Carbamoyl phosphate (R01395, EC 6.3.5.5). Catalysed by carbamoyl-phosphate synthase large subunit: MSMTP_1433; carbamoyl-phosphate synthase small subunit: MSMTP_1434.
  L-Selenocysteine <=> L-Alanine + Hydrogen selenide. L-Selenocysteine + Reduced acceptor <=> Hydrogen selenide + L-Alanine + Acceptor (R03599, EC 4.4.1.16). Catalysed by cysteine desulfurase / selenocysteine lyase: MSMTP_3054.
  Phylloquinone <=> Phylloquinol. Phylloquinone + NADH + H+ <=> Phylloquinol + NAD+ (R03816, EC 1.6.5.2). Catalysed by NAD(P)H dehydrogenase (quinone): MSMTP_2987; NAD(P)H dehydrogenase (quinone): MSMTP_0849.
  Glutaminyl-tRNA <=> L-Glutamyl-tRNA(Gln). Glutaminyl-tRNA + L-Glutamate + Orthophosphate + ADP <=> L-Glutamyl-tRNA(Gln) + L-Glutamine + ATP + H2O (R03905, EC 6.3.5.7). Catalysed by aspartyl-tRNA(Asn)/glutamyl-tRNA(Gln) amidotransferase subunit A: MSMTP_0118; aspartyl-tRNA(Asn)/glutamyl-tRNA(Gln) amidotransferase subunit B: MSMTP_0117; aspartyl-tRNA(Asn)/glutamyl-tRNA(Gln) amidotransferase subunit C: MSMTP_0119; glutamyl-tRNA(Gln) amidotransferase subunit E: MSMTP_1457; glutamyl-tRNA(Gln) amidotransferase subunit D: MSMTP_0798.
  3'-CMP <=> Cytidine. 3'-CMP + H2O <=> Cytidine + Orthophosphate (R02370, EC 3.1.3.6). Catalysed by 5'/3'-nucleotidase: MSMTP_3163.
  Selenohomocysteine <=> L-Selenomethionine. Selenohomocysteine + 5-Methyltetrahydropteroyltri-L-glutamate <=> L-Selenomethionine + Tetrahydropteroyltri-L-glutamate (R09365, EC 2.1.1.14). Catalysed by 5-methyltetrahydropteroyltriglutamate--homocysteine methyltransferase: MSMTP_3204, MSMTP_3205.
  L-Selenomethionine <=> Methaneselenol. L-Selenomethionine + H2O <=> Methaneselenol + Ammonia + 2-Oxobutanoate (R04770, EC 4.4.1.11). Catalysed by methionine-gamma-lyase: MSMTP_1779.
  L-Selenomethionine <=> Selenomethionyl-tRNA(Met). ATP + L-Selenomethionine + tRNA(Met) <=> AMP + Diphosphate + Selenomethionyl-tRNA(Met) (R04773, EC 6.1.1.10). Catalysed by methionyl-tRNA synthetase: MSMTP_0485.
  Guanosine 3'-phosphate <=> Guanosine. Guanosine 3'-phosphate + H2O <=> Guanosine + Orthophosphate (R02148, EC 3.1.3.6). Catalysed by 5'/3'-nucleotidase: MSMTP_3163.
  cis-2-Chloro-4-carboxymethylenebut-2-en-1,4-olide <=> 2-Chloromaleylacetate. cis-2-Chloro-4-carboxymethylenebut-2-en-1,4-olide + H2O <=> 2-Chloromaleylacetate (R05511, EC 3.1.1.45). Catalysed by carboxymethylenebutenolidase: MSMTP_1011.
  Biuret <=> Urea-1-carboxylate. Biuret + H2O <=> Urea-1-carboxylate + Ammonia (R05563, EC 3.5.1.84). Catalysed by biuret amidohydrolase: MSMTP_1659.
  Cobalt-precorrin 3 <=> Cobalt-precorrin 4. Cobalt-precorrin 3 + S-Adenosyl-L-methionine <=> Cobalt-precorrin 4 + S-Adenosyl-L-homocysteine (R05809, EC 2.1.1.131). Catalysed by precorrin-3B C17-methyltransferase / cobalt-factor III methyltransferase: MSMTP_0341.
  (R,R)-Tartaric acid <=> 2-Hydroxy-3-oxosuccinate. (R,R)-Tartaric acid + NAD+ <=> 2-Hydroxy-3-oxosuccinate + NADH + H+ (R06180, EC 1.1.1.93). Catalysed by tartrate dehydrogenase/decarboxylase / D-malate dehydrogenase: MSMTP_3085.
  4-Fluoromuconolactone <=> 2-Maleylacetate. 4-Fluoromuconolactone + H2O <=> 2-Maleylacetate + Hydrofluoric acid (R08121, EC 3.1.1.45). Catalysed by carboxymethylenebutenolidase: MSMTP_1011.
  (S)-2-Aminobutanoate <=> 2-Oxobutanoate. (S)-2-Aminobutanoate + 2-Oxoglutarate <=> 2-Oxobutanoate + L-Glutamate (R10991, EC 2.6.1.42). Catalysed by branched-chain amino acid aminotransferase: MSMTP_0288.

Other genes on the map
  MSMTP_0418: putative ABC transporter ATP-binding protein [K00400]
  MSMTP_0435: Methyl coenzyme M reductase system component A2 [K00400]
  MSMTP_0559: V-type ATP synthase subunit G [K02107]
  MSMTP_0565: V-type ATP synthase subunit A [K02117; EC 7.1.2.2, 7.2.2.1]
  MSMTP_0566: V-type ATP synthase subunit B [K02118]
  MSMTP_0563: V-type ATP synthase subunit C [K02119]
  MSMTP_0567: V-type ATP synthase subunit D [K02120]
  MSMTP_0562: V-type ATP synthase subunit E [K02121]
  MSMTP_0564: V-type ATP synthase subunit F [K02122]
  MSMTP_0560: V-type ATP synthase subunit I [K02123]
  MSMTP_0561: V-type ATP synthase subunit K [K02124]
  MSMTP_0098: Methyl coenzyme M reductase operon protein C [K03421]
  MSMTP_0097: Methyl coenzyme M reductase operon protein D [K03422]

Modules complete in this genome
  Valine/isoleucine biosynthesis, pyruvate => valine / 2-oxobutanoate => isoleucine (M00019)
  Tryptophan biosynthesis, chorismate => tryptophan (M00023)
  Methanogenesis, methanol => methane (M00356)
  Methanogenesis, acetate => methane (M00357)
  C10-C20 isoprenoid biosynthesis, bacteria (M00364)
  C10-C20 isoprenoid biosynthesis, archaea (M00365)
  Ornithine biosynthesis, glutamate => ornithine (M00028)
  Adenine ribonucleotide biosynthesis, IMP => ADP,ATP (M00049)
  De novo pyrimidine biosynthesis, glutamine (+ PRPP) => UMP (M00051)
  Pyrimidine ribonucleotide biosynthesis, UMP => UDP/UTP,CDP/CTP (M00052)
  Citrate cycle, first carbon oxidation, oxaloacetate => 2-oxoglutarate (M00010)
  Glycolysis, core module involving three-carbon compounds (M00002)
  PRPP biosynthesis, ribose-5P => PRPP (M00005)
  Glycolysis (Embden-Meyerhof pathway), glucose => pyruvate (M00001)
  Proline biosynthesis, glutamate => proline (M00015)
  F420 biosynthesis, archaea (M00378)
  Isoleucine biosynthesis, pyruvate => 2-oxobutanoate (M00535)
  Acetyl-CoA pathway, CO2 => acetyl-CoA (M00422)
  Methanogenesis, methylamine/dimethylamine/trimethylamine => methane (M00563)
  2-Oxocarboxylic acid chain extension, 2-oxoglutarate => 2-oxoadipate => 2-oxopimelate => 2-oxosuberate (M00608)
  Methanogenesis, CO2 => methane (M00567)
  V/A-type ATPase, prokaryotes (M00159)
  Phosphate acetyltransferase-acetate kinase pathway, acetyl-CoA => acetate (M00579)
  Pentose phosphate pathway, archaea, fructose-6P => ribose-5P (M00580)
  Leucine biosynthesis, 2-oxoisovalerate => 2-oxoisocaproate (M00432)
  Pyruvate oxidation, pyruvate => acetyl-CoA (M00307)
  C5 isoprenoid biosynthesis, mevalonate pathway, archaea (M00849)
  Arginine biosynthesis, ornithine => arginine (M00844)
  Heme biosynthesis, archaea, siroheme => heme (M00847)
  dTDP-L-Rha biosynthesis, Glc-1P => dTDP-L-Rha (M00793)
  Coenzyme F430 biosynthesis, sirohydrochlorin => coenzyme F430 (M00836)
  Molybdenum cofactor biosynthesis, GTP => molybdenum cofactor (M00880)
  Pentose bisphosphate pathway (nucleoside degradation), archaea, nucleoside/NMP => 3-PGA/glycerone phosphate (M00968)
  UDP-GlcNAc biosynthesis, prokaryotes, Fru-6P => UDP-GlcNAc (M00909)
  Pyridoxal phosphate biosynthesis, R5P + glyceraldehyde-3P + glutamine => pyridoxal-P (M00916)
  Methanofuran biosynthesis (M00935)
  Thiamine biosynthesis, archaea, AIR (+ NAD+) => TMP/TPP (M00896)
  Thiamine salvage pathway, HMP/HET => TMP (M00899)
  GDP-Man biosynthesis, Fru-6P => GDP-Man (M01000)

Related pathways
  Glycolysis / Gluconeogenesis; Citrate cycle (TCA cycle); Pentose phosphate pathway; Pentose and glucuronate interconversions; Fructose and mannose metabolism; Galactose metabolism; Fatty acid biosynthesis; Fatty acid degradation; Ubiquinone and other terpenoid-quinone biosynthesis; Oxidative phosphorylation; Arginine biosynthesis; Purine metabolism; Pyrimidine metabolism; Alanine, aspartate and glutamate metabolism; Glycine, serine and threonine metabolism; Monobactam biosynthesis; Cysteine and methionine metabolism; Valine, leucine and isoleucine degradation; Valine, leucine and isoleucine biosynthesis; Lysine biosynthesis; Lysine degradation; Arginine and proline metabolism; Carbapenem biosynthesis; Histidine metabolism; Tyrosine metabolism; Phenylalanine metabolism; Chlorocyclohexane and chlorobenzene degradation; Fluorobenzoate degradation; Tryptophan metabolism; Phenylalanine, tyrosine and tryptophan biosynthesis; Novobiocin biosynthesis; beta-Alanine metabolism; Taurine and hypotaurine metabolism; Selenocompound metabolism; D-Amino acid metabolism; Glutathione metabolism; Starch and sucrose metabolism; Amino sugar and nucleotide sugar metabolism; Streptomycin biosynthesis; Polyketide sugar unit biosynthesis; Acarbose and validamycin biosynthesis; Biosynthesis of various nucleotide sugars; Teichoic acid biosynthesis; Inositol phosphate metabolism; Glycerophospholipid metabolism; Pyruvate metabolism; Toluene degradation; Aminobenzoate degradation; Glyoxylate and dicarboxylate metabolism; Nitrotoluene degradation; Propanoate metabolism; Butanoate metabolism; C5-Branched dibasic acid metabolism; One carbon pool by folate; Methane metabolism; Carbon fixation by Calvin cycle; Other carbon fixation pathways; Thiamine metabolism; Riboflavin metabolism; Vitamin B6 metabolism; Nicotinate and nicotinamide metabolism; Pantothenate and CoA biosynthesis; Biotin metabolism; Folate biosynthesis; Porphyrin metabolism; Terpenoid backbone biosynthesis; Nitrogen metabolism; Sulfur metabolism; Biosynthesis of various plant secondary metabolites
